One subsystem of EMBL GEMs Rhodococcus erythropolis CCM2595, a genome-scale metabolic model of Rhodococcus erythropolis CCM2595: 3 reactions and 2 genes.
The model file names no subsystems; reactions are grouped by the subsystem or pathway that their identifiers have in BiGG, VMH, KEGG or MetaCyc, so a group may be only a fragment of its pathway.

1. Glycerate kinase, EC 2.7.1.31
   ATP + (R)-Glycerate → 3-Phospho-D-glycerate + ADP + H+  (cytosol)
   Genes: WP_020969885.1

2. Glycolate dehydrogenase (NAD), EC 1.1.1.79
   Glyoxylate + H+ + NADH → Glycolate + NAD+  (cytosol)
   Genes: WP_019745634.1

3. OXACOAL, EC 6.2.1.8
   ATP + CoA + Oxalate → AMP + Oxalyl-CoA + Diphosphate  (cytosol)

Subsystem: Glyoxylate Metabolism